Cardiolipin Biosynthesis CL(20:4(5Z,8Z,11Z,14Z)/22:5(7Z,10Z,13Z,16Z,19Z)/18:2(9Z,12Z)/18:0) (SMP0254901)

Organism: Homo sapiens
Category: Metabolite Pathway / Metabolic

Reactions among these elements
1. Dihydroxyacetone phosphate + NADH => Glycerol 3-phosphate + NAD; catalysed by Glycerol-3-phosphate dehydrogenase [NAD(+)], cytoplasmic (GPD1)
2. Arachidonyl-CoA + Glycerol 3-phosphate => Coenzyme A + LysoPA(20:4(5Z,8Z,11Z,14Z)/0:0); catalysed by Glycerol-3-phosphate acyltransferase (GPAM)
3. LysoPA(20:4(5Z,8Z,11Z,14Z)/0:0) + Clupanodonoyl-CoA => PA(20:4(5Z,8Z,11Z,14Z)/22:5(7Z,10Z,13Z,16Z,19Z)) + Coenzyme A; catalysed by 1-Acyl-sn-glycerol-3-phosphate acyltransferase epsilon (AGPAT5)
4. Cytidine triphosphate + PA(20:4(5Z,8Z,11Z,14Z)/22:5(7Z,10Z,13Z,16Z,19Z)) => Pyrophosphate + CDP-DG(20:4(5Z,8Z,11Z,14Z)/22:5(7Z,10Z,13Z,16Z,19Z)); catalysed by Phosphatidate cytidylyltransferase 2 (CDS2)
5. CDP-DG(20:4(5Z,8Z,11Z,14Z)/22:5(7Z,10Z,13Z,16Z,19Z)) + Glycerol 3-phosphate => PGP(20:4(5Z,8Z,11Z,14Z)/22:5(7Z,10Z,13Z,16Z,19Z)) + Cytidine monophosphate; catalysed by CDP-diacylglycerol--glycerol-3-phosphate 3-phosphatidyltransferase, mitochondrial (PGS1)

Proteins
Glycerol-3-phosphate dehydrogenase [NAD(+)], cytoplasmic (GPD1, P21695); 1-Acyl-sn-glycerol-3-phosphate acyltransferase epsilon (AGPAT5, Q9NUQ2); Phosphatidate cytidylyltransferase 2 (CDS2, O95674); CDP-diacylglycerol--glycerol-3-phosphate 3-phosphatidyltransferase, mitochondrial (PGS1, Q32NB8); Phosphatidylglycerophosphatase and protein-tyrosine phosphatase 1 (PTPMT1, Q8WUK0); Cardiolipin synthase (CRLS1, Q9UJA2); Glycerol-3-phosphate acyltransferase

Genes in the diagram
GPAM

Metabolites
Arachidonyl-CoA; CDP-DG(18:2(9Z,12Z)/18:0); CDP-DG(20:4(5Z,8Z,11Z,14Z)/22:5(7Z,10Z,13Z,16Z,19Z)); Clupanodonoyl-CoA; Coenzyme A; Cytidine monophosphate; Cytidine triphosphate; Dihydroxyacetone phosphate; Glycerol 3-phosphate; Hydrogen Ion; LysoPA(20:4(5Z,8Z,11Z,14Z)/0:0); NAD; NADH; PA(20:4(5Z,8Z,11Z,14Z)/22:5(7Z,10Z,13Z,16Z,19Z)); PG(16:0/16:0); PGP(20:4(5Z,8Z,11Z,14Z)/22:5(7Z,10Z,13Z,16Z,19Z)); Phosphate; Pyrophosphate; Water

Summary
Cardiolipin (CL) is an important component of the inner mitochondrial membrane where it constitutes about 20% of the total lipid composition. It is essential for the optimal function of numerous enzymes that are involved in mitochondrial energy metabolism (Wikipedia). Cardiolipin biosynthesis occurs mainly in the mitochondria, but there also exists an alternative synthesis route for CDP-diacylglycerol that takes place in the endoplasmic reticulum. This second route may supplement this pathway. All membrane-localized enzymes are coloured dark green in the image. First, dihydroxyacetone phosphate (or glycerone phosphate) from glycolysis is used by the cytosolic enzyme glycerol-3-phosphate dehydrogenase [NAD(+)] to synthesize sn-glycerol 3-phosphate. Second, the mitochondrial outer membrane enzyme glycerol-3-phosphate acyltransferase esterifies an acyl-group to the sn-1 position of sn-glycerol 3-phosphate to form 1-acyl-sn-glycerol 3-phosphate (lysophosphatidic acid or LPA). Third, the enzyme 1-acyl-sn-glycerol-3-phosphate acyltransferase converts LPA into phosphatidic acid (PA or 1,2-diacyl-sn-glycerol 3-phosphate) by esterifying an acyl-group to the sn-2 position of the glycerol backbone. PA is then transferred to the inner mitochondrial membrane to continue cardiolipin synthesis. Fourth, magnesium-dependent phosphatidate cytidylyltransferase catalyzes the conversion of PA into CDP-diacylglycerol. Fifth, CDP-diacylglycerol--glycerol-3-phosphate 3-phosphatidyltransferase synthesizes phosphatidylglycerophosphate (PGP). Sixth, phosphatidylglycerophosphatase and protein-tyrosine phosphatase dephosphorylates PGP to form phosphatidylglycerol (PG). Last, cardiolipin synthase catalyzes the synthesis of cardiolipin by transferring a phosphatidyl group from a second CDP-diacylglycerol to PG. It requires a divalent metal cation cofactor.

References
PMID 16678169, PMID 21173190, PMID 22409430, PMID 18238778, PMID 16460752, PMID 24549054, PMID 7772607, PMID 14702039, PMID 17974005